Organism: Rattus norvegicus
Category: Metabolite Pathway / Metabolic

## Description
A triglyceride (TG, triacylglycerol, TAG, or triacylglyceride) is an ester derived from glycerol and three fatty acids. Triglycerides are the main constituents of body fat in humans and other animals, as well as vegetable fat. They are also present in the blood to enable the bidirectional transference of adipose fat and blood glucose from the liver, and are a major component of human skin oils (Wikipedia). De novo biosynthesis of triglycerides is also known as the phosphatidic acid pathway, and it is mainly associated with the liver and adipose tissue. All membrane-localized enzymes are coloured dark green in the image. First, dihydroxyacetone phosphate (or glycerone phosphate) from glycolysis is used by the cytosolic enzyme glycerol-3-phosphate dehydrogenase [NAD(+)] to synthesize sn-glycerol 3-phosphate. Second, the mitochondrial outer membrane enzyme glycerol-3-phosphate acyltransferase esterifies an acyl-group to the sn-1 position of sn-glycerol 3-phosphate to form 1-acyl-sn-glycerol 3-phosphate (lysophosphatidic acid or LPA). The next three steps are localized to the endoplasmic reticulum membrane. The enzyme 1-acyl-sn-glycerol-3-phosphate acyltransferase converts LPA into phosphatidic acid (1,2-diacyl-sn-glycerol 3-phosphate) by esterifying an acyl-group to the sn-2 position of the glycerol backbone. Next, magnesium-dependent phosphatidate phosphatase catalyzes the conversion of phosphatidic acid into diacylglycerol. Last, the enzyme diacylglycerol O-acyltransferase synthesizes triacylglycerol from diacylglycerol and a fatty acyl-CoA.

## Proteins
Glycerol-3-phosphate dehydrogenase [NAD(+)] (Gpd1l, D3ZAP9); Glycerol-3-phosphate acyltransferase 2, mitochondrial (Gpat2, D3ZI76); 1-acylglycerol-3-phosphate O-acyltransferase 1; Lipin 2; Diacylglycerol O-acyltransferase 1 (Dgat1, Q9ERM3)

## Metabolites
Anteisotridecanoyl-CoA; Coenzyme A; DG(10:0/17:0/0:0); Decanoyl-CoA; Dihydroxyacetone phosphate; Glycerol 3-phosphate; Heptadecanoyl-CoA; Hydrogen Ion; LPA(10:0/0:0); NAD; NADH; PA(10:0/17:0); Phosphate; TG(10:0/17:0/a-13:0); Water

## Steps
1. NADH + Dihydroxyacetone phosphate + Hydrogen Ion => NAD + Glycerol 3-phosphate; catalyst: Glycerol-3-phosphate dehydrogenase [NAD(+)], cytoplasmic (Gpd1l)
2. Decanoyl-CoA + Glycerol 3-phosphate => Coenzyme A + LPA(10:0/0:0); catalyst: Glycerol-3-phosphate acyltransferase 2, mitochondrial (Gpat2)
3. Transport: LPA(10:0/0:0) [Mitochondrial Outer Membrane] => LPA(10:0/0:0) [Endoplasmic Reticulum Membrane]
4. Heptadecanoyl-CoA + LPA(10:0/0:0) => Coenzyme A + PA(10:0/17:0); catalyst: 1-acylglycerol-3-phosphate O-acyltransferase 1
5. PA(10:0/17:0) + Water => DG(10:0/17:0/0:0) + Phosphate; catalyst: Lipin 2
6. DG(10:0/17:0/0:0) + Anteisotridecanoyl-CoA => Coenzyme A + TG(10:0/17:0/a-13:0); catalyst: Diacylglycerol O-acyltransferase (Dgat1)

## Linked pathways
Glycolysis via Dihydroxyacetone phosphate

## References
PMID 15057822, PMID 22673903

Pathway: De Novo Triacylglycerol Biosynthesis TG(10:0/17:0/a-13:0) (SMP0104946, PW105987)